Core_model_1_0_0_alpha (Subasree514/Flux_Simulations), a genome-scale metabolic model of an organism or community that the file does not name: subsystems with one or two reactions

Gluconeogenesis
1. MALIC-NAD-RXN:Malate dehydrogenase (oxaloacetate decarboxylating), EC 1.1.1.38
   L-Malate + NAD -> CARBON-DIOXIDE + NADH + Pyruvate  (mitochondrion)

Choline Biosynthesis
1. 2.1.1.103-RXN
   PHOSPHORYL-ETHANOLAMINE + S-ADENOSYLMETHIONINE -> ADENOSYL-HOMO-CYS + N-methylethanolamine phosphate + H+  (cytoplasm)

coniferin metabolism
1. 2.4.1.111-RXN:Coniferyl-alcohol glucosyltransferase
   CONIFERYL-ALCOHOL + UDP_GLUCOSE -> coniferin + H+ + UDP  (cytoplasm)
2. CONIFERIN-BETA-GLUCOSIDASE-RXN:Coniferin β-glucosidase, EC 3.2.1.126
   coniferin + H2O -> CONIFERYL-ALCOHOL + beta-D-Glucose  (cytoplasm)

galactolipid biosynthesis I
1. 2.4.1.46-RXN:UDP-galactose:DAG galactosyltransferase
   UDP-D-Galactose [cytoplasm] + 1,2-Diacyl-sn-glycerol [plastid] -> D-Galactosyl-12-diacyl-glycerols [plastid] + H+ [cytoplasm] + UDP [cytoplasm]
2. RXN-1225:digalactosyldiacylglycerol synthase, EC 2.4.1.241
   UDP-D-Galactose [cytoplasm] + D-Galactosyl-12-diacyl-glycerols [plastid] -> Galactosyl-galactosyl-diacyl-glycerols [plastid] + H+ [cytoplasm] + UDP [cytoplasm]

L-ascorbate biosynthesis I (plants, L-galactose pathway)
1. 2.7.7.13-RXN:Mannose-1-phosphate guanylyltransferase
   GTP + MANNOSE-1P + H+ -> GDP-MANNOSE + PPi  (cytoplasm)
2. MANNPISOM-RXN:Mannose-6-phosphate isomerase, EC 5.3.1.8
   FRUCTOSE-6P <-> MANNOSE-6P  (cytoplasm)

GDP-α-D-glucose biosynthesis
1. 2.7.7.34-RXN:Glucose-1-phosphate guanylyltransferase
   GLC-1-P + GTP + H+ -> GDP-D-GLUCOSE + PPi  (cytoplasm)

Phosphatidylinositol Biosynthesis
1. 2.7.8.11-RXN:phosphatidylinositol synthase
   CDPDIACYLGLYCEROL [plastid] + MYO-INOSITOL [cytoplasm] -> CMP [plastid] + L-1-phosphatidyl-inositols [endoplasmic reticulum] + H+ [cytoplasm]

polyhydroxybutanoate biosynthesis
1. ACETYL-COA-ACETYLTRANSFER-RXN:Acetyl-CoA C-acetyltransferase, EC 2.3.1.9
   ACETOACETYL-COA + CO-A -> 2 ACETYL-COA  (peroxisome)

fatty acid biosynthesis initiation (type II)
1. ACETYL-COA-CARBOXYLTRANSFER-RXN:Acetyl-CoA carboxylase, EC 6.4.1.2
   ACETYL-COA + ATP + H2CO3 -> ADP + MALONYL-COA + H+ + Pi  (plastid)

L-methionine degradation I (to L-homocysteine)
1. ADENOSYLHOMOCYSTEINASE-RXN:Adenosylhomocysteinase, EC 3.3.1.1
   ADENOSYL-HOMO-CYS + H2O -> Adenosine + HOMO-CYS  (cytoplasm)

glycine biosynthesis III
1. ALANINE--GLYOXYLATE-AMINOTRANSFERASE-RXN:Alanine--glyoxylate aminotransferase, EC 2.6.1.44
   Glyoxalate + L-ALPHA-ALANINE -> Glycine + Pyruvate  (peroxisome)

purine nucleotides degradation I (plants)
1. AMP-DEAMINASE-RXN:NIL, EC 3.5.4.6
   AMP + H+ + H2O -> NH3 + IMP  (cytoplasm)

L-asparagine biosynthesis II
1. ASNSYNA-RXN:Aspartate--ammonia ligase, EC 6.3.1.1
   NH3 + ATP + L-ASPARTATE -> AMP + L-Asparagine + PPi + H+  (cytoplasm)

L-asparagine degradation I
1. ASPARAGHYD-RXN:Asparaginase, EC 3.5.1.1
   L-Asparagine + H2O -> NH3 + L-ASPARTATE  (cytoplasm)

acetyl-CoA biosynthesis from citrate
1. ATP-CITRATE-PRO-S--LYASE-RXN:ATP-citrate (pro-S-)-lyase, EC 2.3.3.8
   ATP + Citrate + CO-A -> ACETYL-COA + ADP + OXALACETIC_ACID + Pi  (cytoplasm)

L-leucine degradation III
1. BRANCHED-CHAINAMINOTRANSFERLEU-RXN:Branched-chain amino acid aminotransferase, EC 2.6.1.42
   2-KETOGLUTARATE + L-Leucine <-> 2K-4CH3-PENTANOATE + L-Glutamate  (mitochondrion)
2. BRANCHED-CHAINAMINOTRANSFERLEU-RXN:Branched-chain amino acid aminotransferase, EC 2.6.1.42
   2-KETOGLUTARATE + L-Leucine <-> 2K-4CH3-PENTANOATE + L-Glutamate  (plastid)

L-citrulline degradation
1. CARBAMATE-KINASE-RXN:Carbamate kinase, EC 2.7.2.2
   NH3 + ATP + CARBON-DIOXIDE <-> ADP + CARBAMOYL-P + 2 H+  (plastid)

L-phenylalanine biosynthesis II
1. CARBOXYCYCLOHEXADIENYL-DEHYDRATASE-RXN:Carboxycyclohexadienyl dehydratase, EC 4.2.1.91
   L-arogenate + H+ -> CARBON-DIOXIDE + L-Phenylalanine + H2O  (plastid)

L-methionine biosynthesis II
1. HOMOSERKIN-RXN:Homoserine kinase, EC 2.7.1.39
   ATP + HOMO-SER -> ADP + O-PHOSPHO-L-HOMOSERINE + H+  (plastid)
2. CYSPH-RXN:NIL, EC 2.5.1.-
   L-Cysteine + O-PHOSPHO-L-HOMOSERINE -> L-CYSTATHIONINE + Pi  (plastid)

homocysteine and cysteine interconversion
1. CYSTATHIONINE-BETA-LYASE-RXN:Cystathionine β-lyase, EC 4.4.1.8
   L-CYSTATHIONINE + H2O -> NH3 + HOMO-CYS + Pyruvate  (plastid)
2. RXN-15130:Cystathionine γ-lyase, EC 4.4.1.1
   L-CYSTATHIONINE + H2O -> 2-OXOBUTANOATE + NH3 + L-Cysteine  (plastid)

tetrahydrofolate biosynthesis II
1. DIHYDROFOLATEREDUCT-RXN:Dihydrofolate reductase, EC 1.5.1.3
   Dihydrofolate + NADPH + H+ -> NADP + Tetrahydrofolate  (mitochondrion)

formaldehyde assimilation III (dihydroxyacetone cycle)
1. F16BDEPHOS-RXN:Fructose-bisphosphatase, EC 3.1.3.11
   FRUCTOSE-16-DIPHOSPHATE + H2O -> FRUCTOSE-6P + Pi  (cytoplasm)
2. F16BDEPHOS-RXN:Fructose-bisphosphatase, EC 3.1.3.11
   FRUCTOSE-16-DIPHOSPHATE + H2O -> FRUCTOSE-6P + Pi  (plastid)

iron reduction and absorption
1. FERRIC-CHELATE-REDUCTASE-RXN:Ferric-chelate reductase, EC 1.16.1.7
   2 FeIII + NADH -> 2 FeII + NAD + H+  (cytoplasm)

tetrahydrofolate biosynthesis I
1. GART-RXN:Phosphoribosylglycinamide formyltransferase, EC 2.1.2.2
   10-FORMYL-THF + 5-PHOSPHO-RIBOSYL-GLYCINEAMIDE -> 5-P-RIBOSYL-N-FORMYLGLYCINEAMIDE + H+ + Tetrahydrofolate  (plastid)
2. METHENYLTHFCYCLOHYDRO-RXN:Methenyltetrahydrofolate cyclohydrolase, EC 3.5.4.9
   5-10-METHENYL-THF + H2O -> 10-FORMYL-THF + H+  (cytoplasm)

trehalose degradation II (cytosolic)
1. GLUCOKIN-RXN:Glucokinase, EC 2.7.1.2
   ATP + beta-D-Glucose -> ADP + GLC-6-P + H+  (cytoplasm)
2. GLUCOKIN-RXN:Glucokinase, EC 2.7.1.2
   ATP + beta-D-Glucose -> ADP + GLC-6-P + H+  (plastid)

L-alanine degradation II (to D-lactate)
1. GLUTAMATE-DEHYDROGENASE-RXN:Glutamate dehydrogenase, EC 1.4.1.2
   L-Glutamate + NAD + H2O -> 2-KETOGLUTARATE + NH3 + NADH + H+  (mitochondrion)

L-arginine biosynthesis II (acetyl cycle)
1. GLUTAMATE-N-ACETYLTRANSFERASE-RXN:Glutamate N-acetyltransferase, EC 2.3.1.35
   L-Glutamate + N-ALPHA-ACETYLORNITHINE -> ACETYL-GLU + L-ORNITHINE  (plastid)

ammonia assimilation cycle II
1. GLUTAMATE-SYNTHASE-FERREDOXIN-RXN:Glutamate synthase (ferredoxin), EC 1.4.7.1
   2-KETOGLUTARATE + L-Glutamine + 2 H+ + 2 Reduced_ferredoxins -> 2 L-Glutamate + 2 Oxidized_ferredoxins  (plastid)
2. GLUTAMATE-SYNTHASE-NADH-RXN:NIL, EC 1.4.1.14
   2-KETOGLUTARATE + L-Glutamine + NADH + H+ -> 2 L-Glutamate + NAD  (plastid)

glutathione-peroxide redox reactions
1. GLUTATHIONE-REDUCT-NADPH-RXN:Glutathione reductase (NADPH), EC 1.8.1.7
   NADPH + OXIDIZED-GLUTATHIONE + H+ -> 2 GSH + NADP  (mitochondrion)
2. GLUTATHIONE-REDUCT-NADPH-RXN:Glutathione reductase (NADPH), EC 1.8.1.7
   NADPH + OXIDIZED-GLUTATHIONE + H+ -> 2 GSH + NADP  (plastid)

L-proline biosynthesis I (from L-glutamate)
1. GLUTKIN-RXN:Glutamate 5-kinase, EC 2.7.2.11
   ATP + L-Glutamate -> ADP + L-GLUTAMATE-5-P  (cytoplasm)
2. GLUTSEMIALDEHYDROG-RXN, EC 1.2.1.41
   L-GLUTAMATE-5-P + NADPH + H+ -> L-GLUTAMATE-GAMMA-SEMIALDEHYDE_c + NADP + Pi  (cytoplasm)

CDP-diacylglycerol biosynthesis II
1. GLYC3PDEHYDROGBIOSYN-RXN:Glycerol-3-phosphate dehydrogenase (NAD(P)+), EC 1.1.1.94
   DIHYDROXY-ACETONE-PHOSPHATE + NADH + H+ -> GLYCEROL-3P + NAD  (cytoplasm)

L-homoserine biosynthesis
1. HOMOSERDEHYDROG-RXN:Homoserine dehydrogenase, EC 1.1.1.3
   L-ASPARTATE-SEMIALDEHYDE + NADPH + H+ -> HOMO-SER + NADP  (plastid)
2. HOMOSERDEHYDROG-RXN:Homoserine dehydrogenase, EC 1.1.1.3
   L-ASPARTATE-SEMIALDEHYDE + NADH + H+ -> HOMO-SER + NAD  (plastid)

mevalonate degradation
1. HYDROXYMETHYLGLUTARYL-COA-LYASE-RXN:Hydroxymethylglutaryl-CoA lyase, EC 4.1.3.4
   3-HYDROXY-3-METHYL-GLUTARYL-COA -> 3-KETOBUTYRATE + ACETYL-COA  (mitochondrion)

glyoxylate cycle
1. ISOCIT-CLEAV-RXN:Isocitrate lyase, EC 4.1.3.1
   THREO-DS-ISO-CITRATE -> Glyoxalate + Succinate  (peroxisome)
2. MALSYN-RXN:NIL, EC 2.3.3.9
   ACETYL-COA + Glyoxalate + H2O -> CO-A + L-Malate + H+  (peroxisome)

methylerythritol phosphate pathway II
1. ISPH2-RXN:NIL, EC 1.17.1.2
   HYDROXY-METHYL-BUTENYL-DIP + 2 H+ + 2 Reduced_ferredoxins -> DELTA3-ISOPENTENYL-PP + 2 Oxidized_ferredoxins + H2O  (plastid)
2. RXN0-884:NIL, EC 1.17.1.2
   HYDROXY-METHYL-BUTENYL-DIP + 2 H+ + 2 Reduced_ferredoxins -> prenyl diphosphate + 2 Oxidized_ferredoxins + H2O  (plastid)

L-cysteine degradation II
1. LCYSDESULF-RXN:NIL, EC 4.4.1.1
   L-Cysteine + H2O -> NH3 + H2S + Pyruvate  (cytoplasm)

Lysophosphatidylglycerolbiosynthesis
1. Lysophosphatidylglycerol biosynthesis, EC 3.1.1.4
   L-1-PHOSPHATIDYL-GLYCEROL-P [plastid] + H2O [cytoplasm] -> Fatty-Acids [cytoplasm] + Lysophosphatidylglycerols [endoplasmic reticulum] + H+ [cytoplasm]

myo-inositol biosynthesis
1. MYO-INOSITOL-1-PHOSPHATE-SYNTHASE-RXN:myo-inositol-1-phosphate synthase, EC 5.5.1.4
   GLC-6-P -> 1-L-MYO-INOSITOL-1-P  (cytoplasm)
2. MYO-INOSITOL-1OR-4-MONOPHOSPHATASE-RXN:Myo-inositol-1(or 4)-monophosphatase, EC 3.1.3.25
   1-L-MYO-INOSITOL-1-P + H2O -> MYO-INOSITOL + Pi  (cytoplasm)

nitrate reduction II (assimilatory)
1. NITRATE-REDUCTASE-NADH-RXN:NIL, EC 1.7.1.1
   NADH + Nitrate + H+ -> NAD + Nitrite + H2O  (cytoplasm)

superpathway of glyoxylate cycle and fatty acid degradation
1. PEPCARBOXYKIN-RXN:Phosphoenolpyruvate carboxykinase (ATP), EC 4.1.1.49
   ATP + OXALACETIC_ACID -> ADP + CARBON-DIOXIDE + PHOSPHO-ENOL-PYRUVATE  (cytoplasm)

diacylglycerol and triacylglycerol biosynthesis
1. PHOSPHATIDATE-PHOSPHATASE-RXN:Phosphatidate phosphatase, EC 3.1.3.4
   L-PHOSPHATIDATE + H2O -> 1,2-Diacyl-sn-glycerol + Pi  (plastid)

Lysophosphatidylcholinebiosynthesis
1. PHOSPHOLIPASE-A2-RXN:Phospholipase, EC 3.1.1.4
   PHOSPHATIDYL-CHOLINE [endoplasmic reticulum] + H2O [cytoplasm] -> 2-Lysophosphatidylcholines [endoplasmic reticulum] + Fatty-Acids [cytoplasm] + H+ [cytoplasm]

L-tyrosine biosynthesis III
1. PREPHENATE-TRANSAMINE-RXN:glutamate-prephenate aminotransferase, EC 2.6.1.79
   L-Glutamate + Prephenate -> 2-KETOGLUTARATE + L-arogenate  (plastid)

PRPP biosynthesis
1. PRPPSYN-RXN:NIL, EC 2.7.6.1
   ATP + RIBOSE_5P -> AMP + H+ + PRPP  (plastid)

L-proline degradation I
1. PYRROLINECARBDEHYDROG-RXN:NIL, EC 1.2.1.88
   L-DELTA-PYRROLINE_5-CARBOXYLATE + NADP + 2 H2O -> L-Glutamate + NADPH + H+  (mitochondrion)

pyruvate fermentation to acetate II
1. PYRUVDEH-RXN:NIL, EC 1.2.1.-
   CO-A + NAD + Pyruvate -> ACETYL-COA + CARBON-DIOXIDE + NADH  (mitochondrion)
2. PYRUVDEH-RXN:NIL, EC 1.2.1.-
   CO-A + NAD + Pyruvate -> ACETYL-COA + CARBON-DIOXIDE + NADH  (plastid)

ethanol degradation IV
1. RXN66-1:NIL, EC 1.11.1.6
   Ethanol + HYDROGEN-PEROXIDE -> Acetaldehyde + 2 H2O  (cytoplasm)

fructan degradation
1. RXN-1841:NIL, EC 3.2.1.80
   FRUCTAN + H2O -> FRU  (vacuole)

choline biosynthesis I
1. RXN-5641:NIL, EC 4.1.1.-
   H+ + L-Serine -> CARBON-DIOXIDE + ETHANOL-AMINE  (cytoplasm)

phosphatidylcholine biosynthesis IV
1. RXN-5642:NIL, EC 2.1.1.103
   N-methylethanolamine phosphate + S-ADENOSYLMETHIONINE -> ADENOSYL-HOMO-CYS + N-dimethylethanolamine phosphate + H+  (cytoplasm)

L-tyrosine biosynthesis II
1. RXN-5682:NIL, EC 1.3.1.43
   L-arogenate + NADP -> CARBON-DIOXIDE + NADPH + L-Tyrosine  (plastid)

sulfite oxidation IV (sulfite oxidase)
1. SULFITE-OXIDASE-RXN:Sulfite oxidase, EC 1.8.3.1
   OXYGEN-MOLECULE + Sulfite + H2O -> HYDROGEN-PEROXIDE + Sulfate  (mitochondrion)

S-adenosyl-L-methionine biosynthesis
1. S-ADENMETSYN-RXN:Methionine adenosyltransferase, EC 2.5.1.6
   ATP + L-Methionine + H2O -> PPi + Pi + S-ADENOSYLMETHIONINE  (cytoplasm)

thioredoxin pathway
1. THIOREDOXIN-REDUCT-NADPH-RXN:Thioredoxin reductase (NADPH), EC 1.8.1.9
   NADPH + Oxidized thioredoxin + H+ -> NADP + Reduced thioredoxin  (plastid)

hypoglycin biosynthesis
1. THREDEHYD-RXN:Threonine dehydratase, EC 4.3.1.19
   L-Threonine -> 2-OXOBUTANOATE + NH3  (plastid)

glycine biosynthesis IV
1. THREONINE-ALDOLASE-RXN:Threonine aldolase, EC 4.1.2.5
   L-Threonine -> Acetaldehyde + Glycine  (cytoplasm)

L-threonine biosynthesis
1. THRESYN-RXN:Threonine synthase, EC 4.2.3.1
   O-PHOSPHO-L-HOMOSERINE + H2O -> Pi + L-Threonine  (plastid)

UDP-α-D-xylose biosynthesis
1. UGD-RXN:NIL, EC 1.1.1.22
   2 NAD + UDP_GLUCOSE + H2O -> 2 NADH + 3 H+ + UDP-GLUCURONATE  (cytoplasm)
2. UDP-GLUCURONATE-DECARBOXYLASE-RXN:NIL, EC 4.1.1.35
   H+ + UDP-GLUCURONATE -> CARBON-DIOXIDE + UDP-D-XYLOSE  (cytoplasm)

urea degradation II
1. UREASE-RXN:Urease, EC 3.5.1.5
   2 H+ + Urea + H2O -> 2 NH3 + CARBON-DIOXIDE  (cytoplasm)